manoli_sucrose (SBGlab/PROMICON): Threonine and Lysine Metabolism
Organism: Pseudomonas putida KT2440
16 reactions and 20 genes.
The model file names no subsystems; reactions are grouped by the subsystem or pathway that their identifiers have in BiGG, VMH, KEGG or MetaCyc, so a group may be only a fragment of its pathway.

1. aspartate kinase, EC 2.7.2.4
   ATP + L_Aspartate ⇌ ADP + 4 Phospho L aspartate  (cytosol)
   Genes: PP_4473

2. aspartate semialdehyde dehydrogenase, EC 1.2.1.11
   Phosphate + NADP+ + L Aspartate 4 semialdehyde ⇌ H + Nicotinamide adenine dinucleotide phosphate reduced + 4 Phospho L aspartate  (cytosol)
   Genes: PP_1989

3. L allo threonine dehydrogenase, EC 1.1.1.381
   NADP+ + L Allo threonine ⇌ H + Nicotinamide adenine dinucleotide phosphate reduced + L 2 Amino 3 oxobutanoate  (cytosol)
   Genes: PP_4862

4. L 2 amino 3 oxobutanoate decarboxylation spontaneous, EC 1.1.1.381
   H + L 2 Amino 3 oxobutanoate → CO2 + Aminoacetone  (cytosol)
   Genes: PP_s0001

5. aminopropanol dehydrogenase reversible, EC 1.1.1.75, 2.3.1.37
   H + Nicotinamide adenine dinucleotide reduced + Aminoacetone ⇌ NAD+ + 1 Aminopropan 2 ol  (cytosol)

6. homoserine dehydrogenase NADPH, EC 1.1.1.3
   NADP+ + L_Homoserine ⇌ H + Nicotinamide adenine dinucleotide phosphate reduced + L Aspartate 4 semialdehyde  (cytosol)
   Genes: PP_0664 or PP_1470

7. dihydrodipicolinate synthase
   Pyruvate + L Aspartate 4 semialdehyde → 2 H2O + H + 2 3 Dihydrodipicolinate  (cytosol)
   Genes: PP_1237

8. dihydrodipicolinate reductase NADPH, EC 1.3.1.26
   H + Nicotinamide adenine dinucleotide phosphate reduced + 2 3 Dihydrodipicolinate → NADP+ + 2 3 4 5 Tetrahydrodipicolinate  (cytosol)
   Genes: PP_4725

9. tetrahydrodipicolinate succinylase, EC 2.3.1.117
   H2O + Succinyl_CoA + 2 3 4 5 Tetrahydrodipicolinate → Coenzyme_A + N Succinyl 2 L amino 6 oxoheptanedioate  (cytosol)
   Genes: PP_1530

10. succinyldiaminopimelate transaminase, EC 2.6.1.17
   2_Oxoglutarate + N Succinyl LL 2 6 diaminoheptanedioate ⇌ L_Glutamate + N Succinyl 2 L amino 6 oxoheptanedioate  (cytosol)
   Genes: PP_1588 or PP_4481

11. homoserine kinase, EC 2.7.1.39
   ATP + L_Homoserine → ADP + H + O Phospho L homoserine  (cytosol)
   Genes: PP_0121

12. threonine synthase, EC 4.2.3.1
   H2O + O Phospho L homoserine → Phosphate + L_Threonine  (cytosol)
   Genes: PP_1471 or PP_0662

13. succinyl diaminopimelate desuccinylase, EC 3.5.1.18
   H2O + N Succinyl LL 2 6 diaminoheptanedioate → Succinate + LL 2 6 Diaminoheptanedioate  (cytosol)
   Genes: PP_1525

14. diaminopimelate epimerase, EC 5.1.1.7
   LL 2 6 Diaminoheptanedioate ⇌ meso 2 6 Diaminoheptanedioate  (cytosol)
   Genes: PP_3790 or PP_5228

15. diaminopimelate decarboxylase, EC 4.1.1.20
   H + meso 2 6 Diaminoheptanedioate → CO2 + L_Lysine  (cytosol)
   Genes: PP_5227 or PP_2077

16. lysine decarboxylase, EC 4.1.1.18
   H + L_Lysine → 1 5 Diaminopentane + CO2  (cytosol)
   Genes: PP_4140